Cardiolipin Biosynthesis CL(10:0/15:1(11Z)/15:1(11Z)/28:1(9Z)) (PW004915)

Organism: Saccharomyces cerevisiae S288C
Source: YMDB

Reactions of these enzymes among the pathway's metabolites:
1. PA(10:0/15:1(11Z)) + Hydrogen Ion + Cytidine triphosphate => Pyrophosphate + CDP-DG(10:0/15:1(11Z)); enzyme: Phosphatidate cytidylyltransferase (CDS1), Phosphatidate cytidylyltransferase, mitochondrial (TAM41)
2. CDP-DG(10:0/15:1(11Z)) + Glycerol 3-phosphate => PGP(16:0/16:0) + Hydrogen Ion + Cytidine monophosphate; enzyme: CDP-diacylglycerol--glycerol-3-phosphate 3-phosphatidyltransferase (PGS1)
3. PGP(16:0/16:0) + water => phosphate + PG(16:0/16:0); enzyme: Phosphatidylglycerophosphatase GEP4, mitochondrial (GEP4)
4. PG(16:0/16:0) + CDP-DG(15:1(11Z)/28:1(9Z)) => Cytidine monophosphate + Hydrogen Ion + CL(10:0/15:1(11Z)/15:1(11Z)/28:1(9Z)); enzyme: Cardiolipin synthase (CRD1)
5. CL(10:0/15:1(11Z)/15:1(11Z)/28:1(9Z)) => 1-MLCL(0:0/16:0/16:0/16:0); enzyme: Cld1p (N1P9W4)
6. 2-MLCL(16:0/16:0/16:0/0:0) => CL(10:0/15:1(11Z)/15:1(11Z)/28:1(9Z)); enzyme: Taz1p (N1NWI7)

Proteins:
Probable 1-acyl-sn-glycerol-3-phosphate acyltransferase (SLC1, YDL052C, P33333); Glycerol-3-phosphate O-acyltransferase 1 (GPT1, YBL011W, P32784); Glycerol-3-phosphate O-acyltransferase 2 (GPT2, YKR067W, P36148); Lysophospholipid acyltransferase (ALE1, YOR175C, Q08548); CDP-diacylglycerol--glycerol-3-phosphate 3-phosphatidyltransferase (PGS1, YCL004W, P25578); Phosphatidate cytidylyltransferase (CDS1, YBR029C, P38221); Cardiolipin synthase (CRD1, YDL142C, Q07560); Lipase 5 (TGL5, YOR081C, Q12043); Lipase 4 (TGL4, YKR089C, P36165); Phosphatidylglycerophosphatase GEP4, mitochondrial (GEP4, YHR100C, P38812); Taz1p (N1NWI7); Cld1p (N1P9W4); Mitochondrial distribution and morphology protein 35 (MDM35, YKL053C-A, O60200); Mitochondrial distribution and morphology protein 10 (MDM10, YAL010C, P18409); Maintenance of mitochondrial morphology protein 1 (MMM1, YLL006W, P41800); Mitochondrial distribution and morphology protein 34 (MDM34, YGL219C, P53083); Phosphatidate cytidylyltransferase, mitochondrial (TAM41, YGR046W, P53230); Protein UPS1, mitochondrial (UPS1, YLR193C, Q05776); Lysophosphatidic acid:oleoyl-CoA acyltransferase 1 (LOA1, YPR139C, Q06508); Mitochondrial distribution and morphology protein 12 (MDM12, YOL009C, Q92328)

Metabolites:
Coenzyme A; Glycerol 3-phosphate; Pyrophosphate; LPA(16:0/0:0); Cytidine triphosphate; Palmityl-CoA; Dihydroxyacetone phosphate; Cytidine monophosphate; NADPH; NADP; hexadec-2-enoyl-CoA; palmitoyl-CoA; hydron; water; phosphate; PA(16:0/16:1(9Z)); CL(10:0/15:1(11Z)/15:1(11Z)/28:1(9Z)); 1-MLCL(0:0/16:0/16:0/16:0); 2-MLCL(16:0/16:0/16:0/0:0); CDP-DG(10:0/15:1(11Z)); CDP-DG(15:1(11Z)/28:1(9Z)); PA(10:0/15:1(11Z)); PGP(16:0/16:0); PG(16:0/16:0); Glycerone phosphate